Cardiolipin Biosynthesis CL(a-13:0/14:0/19:0/20:0) (SMP0675243)

Organism: Rattus norvegicus
Category: Metabolite Pathway / Metabolic
Propagated by homology from SMP0230637

Summary
Cardiolipin (CL) is an important component of the inner mitochondrial membrane where it constitutes about 20% of the total lipid composition. It is essential for the optimal function of numerous enzymes that are involved in mitochondrial energy metabolism (Wikipedia). Cardiolipin biosynthesis occurs mainly in the mitochondria, but there also exists an alternative synthesis route for CDP-diacylglycerol that takes place in the endoplasmic reticulum. This second route may supplement this pathway. All membrane-localized enzymes are coloured dark green in the image. First, dihydroxyacetone phosphate (or glycerone phosphate) from glycolysis is used by the cytosolic enzyme glycerol-3-phosphate dehydrogenase [NAD(+)] to synthesize sn-glycerol 3-phosphate. Second, the mitochondrial outer membrane enzyme glycerol-3-phosphate acyltransferase esterifies an acyl-group to the sn-1 position of sn-glycerol 3-phosphate to form 1-acyl-sn-glycerol 3-phosphate (lysophosphatidic acid or LPA). Third, the enzyme 1-acyl-sn-glycerol-3-phosphate acyltransferase converts LPA into phosphatidic acid (PA or 1,2-diacyl-sn-glycerol 3-phosphate) by esterifying an acyl-group to the sn-2 position of the glycerol backbone. PA is then transferred to the inner mitochondrial membrane to continue cardiolipin synthesis. Fourth, magnesium-dependent phosphatidate cytidylyltransferase catalyzes the conversion of PA into CDP-diacylglycerol. Fifth, CDP-diacylglycerol--glycerol-3-phosphate 3-phosphatidyltransferase synthesizes phosphatidylglycerophosphate (PGP). Sixth, phosphatidylglycerophosphatase and protein-tyrosine phosphatase dephosphorylates PGP to form phosphatidylglycerol (PG). Last, cardiolipin synthase catalyzes the synthesis of cardiolipin by transferring a phosphatidyl group from a second CDP-diacylglycerol to PG. It requires a divalent metal cation cofactor.

References
PMID 15057822, PMID 22673903, PMID 15489334, PMID 15632090